# Cardiolipin Biosynthesis CL(20:3(11Z,14Z,17Z)/22:5(4Z,7Z,10Z,13Z,16Z)/18:4(6Z,9Z,12Z,15Z)/20:5(5Z,8Z,11Z,14Z,17Z)) (SMP0253809)

Organism: Homo sapiens
Category: Metabolite Pathway / Metabolic

## Summary
Cardiolipin (CL) is an important component of the inner mitochondrial membrane where it constitutes about 20% of the total lipid composition. It is essential for the optimal function of numerous enzymes that are involved in mitochondrial energy metabolism (Wikipedia). Cardiolipin biosynthesis occurs mainly in the mitochondria, but there also exists an alternative synthesis route for CDP-diacylglycerol that takes place in the endoplasmic reticulum. This second route may supplement this pathway. All membrane-localized enzymes are coloured dark green in the image. First, dihydroxyacetone phosphate (or glycerone phosphate) from glycolysis is used by the cytosolic enzyme glycerol-3-phosphate dehydrogenase [NAD(+)] to synthesize sn-glycerol 3-phosphate. Second, the mitochondrial outer membrane enzyme glycerol-3-phosphate acyltransferase esterifies an acyl-group to the sn-1 position of sn-glycerol 3-phosphate to form 1-acyl-sn-glycerol 3-phosphate (lysophosphatidic acid or LPA). Third, the enzyme 1-acyl-sn-glycerol-3-phosphate acyltransferase converts LPA into phosphatidic acid (PA or 1,2-diacyl-sn-glycerol 3-phosphate) by esterifying an acyl-group to the sn-2 position of the glycerol backbone. PA is then transferred to the inner mitochondrial membrane to continue cardiolipin synthesis. Fourth, magnesium-dependent phosphatidate cytidylyltransferase catalyzes the conversion of PA into CDP-diacylglycerol. Fifth, CDP-diacylglycerol--glycerol-3-phosphate 3-phosphatidyltransferase synthesizes phosphatidylglycerophosphate (PGP). Sixth, phosphatidylglycerophosphatase and protein-tyrosine phosphatase dephosphorylates PGP to form phosphatidylglycerol (PG). Last, cardiolipin synthase catalyzes the synthesis of cardiolipin by transferring a phosphatidyl group from a second CDP-diacylglycerol to PG. It requires a divalent metal cation cofactor.

## Reactions among these elements
1. Dihydroxyacetone phosphate + NADH => Glycerol 3-phosphate + NAD; enzyme: Glycerol-3-phosphate dehydrogenase [NAD(+)], cytoplasmic (GPD1)

## Proteins
Glycerol-3-phosphate dehydrogenase [NAD(+)], cytoplasmic (GPD1, P21695); 1-Acyl-sn-glycerol-3-phosphate acyltransferase epsilon (AGPAT5, Q9NUQ2); Phosphatidate cytidylyltransferase 2 (CDS2, O95674); CDP-diacylglycerol--glycerol-3-phosphate 3-phosphatidyltransferase, mitochondrial (PGS1, Q32NB8); Phosphatidylglycerophosphatase and protein-tyrosine phosphatase 1 (PTPMT1, Q8WUK0); Cardiolipin synthase (CRLS1, Q9UJA2); Glycerol-3-phosphate acyltransferase

## Genes in the diagram
GPAM

## Metabolites
Coenzyme A; Cytidine monophosphate; Cytidine triphosphate; Dihydroxyacetone phosphate; Eicosatrienoyl-CoA; Glycerol 3-phosphate; Hydrogen Ion; NAD; NADH; Osbondoyl-CoA; PG(16:0/16:0); Phosphate; Pyrophosphate; Water

## References
PMID 16678169, PMID 21173190, PMID 22409430, PMID 18238778, PMID 16460752, PMID 24549054, PMID 7772607, PMID 14702039, PMID 17974005